One subsystem of model_rhoda_gf2 (baliga-lab/3H11_R12_SynCom), a genome-scale metabolic model of an organism or community that the file does not name: 18 reactions and 18 genes.
The model file names no subsystems; reactions are grouped by the subsystem or pathway that their identifiers have in BiGG, VMH, KEGG or MetaCyc, so a group may be only a fragment of its pathway.

- ATP + Shikimate → ADP + H+ + 3-phosphoshikimate in the cytosol. ATP:shikimate 3-phosphotransferase (EC 2.7.1.71), encoded by FW510-R12_contig_1_1124.
- Phosphoenolpyruvate + 3-phosphoshikimate ⇌ Phosphate + 5-O--1-Carboxyvinyl-3-phosphoshikimate in the cytosol. Phosphoenolpyruvate:3-phosphoshikimate 5-O-(1-carboxyvinyl)-transferase (EC 2.5.1.19), encoded by FW510-R12_contig_1_1924.
- 5-O--1-Carboxyvinyl-3-phosphoshikimate → Phosphate + Chorismate in the cytosol. 5-O-(1-Carboxyvinyl)-3-phosphoshikimate phosphate-lyase (chorismate-forming) (EC 4.2.3.5), encoded by FW510-R12_contig_1_1640.
- L-Glutamine + Chorismate → Pyruvate + L-Glutamate + H+ + Anthranilate in the cytosol. Chorismate pyruvate-lyase (amino-accepting) (EC 4.1.3.27), encoded by FW510-R12_contig_1_3361 and FW510-R12_contig_1_3343.
- Anthranilate + PRPP → PPi + H+ + N-5-phosphoribosyl-anthranilate in the cytosol. N-(5-Phospho-D-ribosyl)anthranilate:pyrophosphate phosphoribosyl-transferase (EC 2.4.2.18), encoded by FW510-R12_contig_1_3342.
- N-5-phosphoribosyl-anthranilate ⇌ 1-(2-carboxyphenylamino)-1-deoxyribulose 5-phosphate in the cytosol. N-(5-Phospho-beta-D-ribosyl)anthranilate ketol-isomerase (EC 5.3.1.24), encoded by FW510-R12_contig_1_1646.
- H+ + 1-(2-carboxyphenylamino)-1-deoxyribulose 5-phosphate → H2O + CO2 + Indoleglycerol phosphate in the cytosol. 1-(2-Carboxyphenylamino)-1-deoxy-D-ribulose-5-phosphate carboxy-lyase(cyclizing) (EC 4.1.1.48), encoded by FW510-R12_contig_1_3341.
- Indoleglycerol phosphate ⇌ Glyceraldehyde3-phosphate + indol in the cytosol. (1S,2R)-1-C-(indol-3-yl)glycerol 3-phosphate D-glyceraldehyde-3-phosphate-lyase (EC 4.1.2.8, 4.2.1.20), encoded by FW510-R12_contig_1_1648 and FW510-R12_contig_1_1649.
- L-Serine + indol → H2O + L-Tryptophan in the cytosol. L-serine hydro-lyase (adding indole; L-tryptophan-forming) (EC 4.2.1.122, 4.2.1.20), encoded by FW510-R12_contig_1_1648 and FW510-R12_contig_1_1649.
- Chorismate → Prephenate in the cytosol. Chorismate pyruvatemutase (EC 5.4.99.5), encoded by FW510-R12_contig_1_2859 or FW510-R12_contig_1_1923 or FW510-R12_contig_1_1923.
- NAD + Prephenate → NADH + CO2 + p-hydroxyphenylpyruvate in the cytosol. Prephenate:NAD+ oxidoreductase(decarboxylating) (EC 1.3.1.12), encoded by FW510-R12_contig_1_1924 or FW510-R12_contig_1_2859.
- NADP + Prephenate → NADPH + CO2 + p-hydroxyphenylpyruvate in the cytosol. Prephenate:NADP+ oxidoreductase(decarboxylating) (EC 1.3.1.13), encoded by FW510-R12_contig_1_2859.
- H+ + Prephenate → H2O + CO2 + Phenylpyruvate in the cytosol. prephenate hydro-lyase (decarboxylating; phenylpyruvate-forming) (EC 4.2.1.51, 4.2.1.91), encoded by FW510-R12_contig_1_2859 or FW510-R12_contig_1_1923 or FW510-R12_contig_1_1923.
- NH3 + Chorismate → H2O + Pyruvate + H+ + Anthranilate in the cytosol. chorismate pyruvate-lyase (amino-accepting; anthranilate-forming) (EC 4.1.3.27), encoded by FW510-R12_contig_1_3361 and FW510-R12_contig_1_3343.
- NADP + Shikimate ⇌ NADPH + H+ + 3-Dehydroshikimate in the cytosol. Shikimate:NADP+ 3-oxidoreductase (EC 1.1.1.25, 1.1.1.282), encoded by FW510-R12_contig_1_473.
- H2O + Phosphoenolpyruvate + D-Erythrose4-phosphate → Phosphate + DAHP in the cytosol. Phosphoenolpyruvate:D-erythrose-4-phosphate C-(1-carboxyvinyl)transferase (phosphate hydrolysing, 2-carboxy-2-oxoethyl-forming) (EC 2.5.1.54, 4.1.2.15), encoded by FW510-R12_contig_1_1429 and FW510-R12_contig_1_1291.
- DAHP → Phosphate + 5-Dehydroquinate in the cytosol. 2-Dehydro-3-deoxy-D-arabino-heptonate 7-phosphate phosphate-lyase (cyclyzing) (EC 4.2.3.4), encoded by FW510-R12_contig_1_641 or FW510-R12_contig_1_1123.
- 5-Dehydroquinate → H2O + 3-Dehydroshikimate in the cytosol. 3-Dehydroquinate hydro-lyase (EC 4.2.1.10), encoded by FW510-R12_contig_1_326.

Genes: FW510-R12_contig_1_1648, FW510-R12_contig_1_1649, FW510-R12_contig_1_1124, FW510-R12_contig_1_1924, FW510-R12_contig_1_2859, FW510-R12_contig_1_641, FW510-R12_contig_1_1123, FW510-R12_contig_1_3361, FW510-R12_contig_1_3343, FW510-R12_contig_1_1923, FW510-R12_contig_1_473, FW510-R12_contig_1_1640, FW510-R12_contig_1_1646, FW510-R12_contig_1_3342, FW510-R12_contig_1_326, FW510-R12_contig_1_1429, FW510-R12_contig_1_1291, FW510-R12_contig_1_3341

Subsystem: Phenylalanine, tyrosine and tryptophan biosynthesis